Fatty acid synthesis in Comamonas testosteroni CNB-2 (part 1 of 2)
Subsystem of AGORA 1.03 Comamonas testosteroni CNB-2, a genome-scale metabolic model of Comamonas testosteroni CNB-2. It holds 147 reactions and 68 genes.

1. 3-hydroxyacyl-[acyl-carrier-protein] dehydratase (n-C12:1), EC 4.2.1.61
   (R)-3-hydroxy-cis-dodec-5-enoyl-[acyl-carrier protein] -> H2O + trans-3-cis-5-dodecenoyl-[acyl-carrier protein]  (cytosol)

2. enoyl-[acyl-carrier-protein] reductase (NADH) (n-C12:1), EC 1.3.1.9
   H+ + NADH + trans-3-cis-5-dodecenoyl-[acyl-carrier protein] -> cis-dodec-5-enoyl-[acyl-carrier protein] (n-C12:1) + NAD+  (cytosol)

3. 3-oxoacyl-[acyl-carrier-protein] synthase (n-C14:1), EC 2.3.1.41
   cis-dodec-5-enoyl-[acyl-carrier protein] (n-C12:1) + H+ + Malonyl-[acyl-carrier protein] -> 3-oxo-cis-myristol-7-eoyl-[acyl-carrier protein] + acyl carrier protein + CO2  (cytosol)

4. acyl-[acyl-carrier-protein] synthetase  (n-C18:0), EC 6.2.1.20
   acyl carrier protein + ATP + octadecanoate (n-C18:0) -> AMP + Octadecanoyl-ACP (n-C18:0ACP) + Diphosphate  (cytosol)

5. acyl-[acyl-carrier-protein] synthetase  (n-C12:0), EC 6.2.1.
   acyl carrier protein + ATP + laurate -> AMP + Dodecanoyl-ACP (n-C12:0ACP) + Diphosphate  (cytosol)

6. 3-oxoacyl-[acyl-carrier-protein] synthase (n-C14:0), EC 2.3.1.86
   Dodecanoyl-ACP (n-C12:0ACP) + H+ + Malonyl-[acyl-carrier protein] -> 3-Oxotetradecanoyl-[acyl-carrier protein] + acyl carrier protein + CO2  (cytosol)
   Genes: ((g.2973.peg.2990 or g.2973.peg.737) and g.2973.peg.947) or g.2973.peg.3050

7. 3-oxoacyl-[acyl-carrier-protein] reductase (n-C14:0), EC 1.1.1.100, 2.3.1.-, 2.3.1.85
   3-Oxotetradecanoyl-[acyl-carrier protein] + H+ + NADPH <-> (R)-3-Hydroxytetradecanoyl-[acyl-carrier protein] + NADP+  (cytosol)
   Genes: g.2973.peg.5021 or g.2973.peg.1118 or g.2973.peg.258 or g.2973.peg.2978 or g.2973.peg.106 or g.2973.peg.852 or g.2973.peg.473 or g.2973.peg.2549 or g.2973.peg.889 or g.2973.peg.4176 or g.2973.peg.158 or g.2973.peg.734 or g.2973.peg.4448 or g.2973.peg.2038 or g.2973.peg.4516

8. 3-hydroxyacyl-[acyl-carrier-protein] dehydratase (n-C14:0), EC 2.3.1.-, 2.3.1.85, 2.3.1.86
   (R)-3-Hydroxytetradecanoyl-[acyl-carrier protein] -> H2O + trans-Tetradec-2-enoyl-[acyl-carrier protein]  (cytosol)

9. enoyl-[acyl-carrier-protein] reductase (NADH) (n-C14:0), EC 2.3.1.-
   H+ + NADH + trans-Tetradec-2-enoyl-[acyl-carrier protein] -> Myristoyl-ACP (n-C14:0ACP) + NAD+  (cytosol)
   Genes: g.2973.peg.1610 or g.2973.peg.147

10. 3-oxoacyl-[acyl-carrier-protein] synthase (n-C16:0), EC 2.3.1.86
   H+ + Malonyl-[acyl-carrier protein] + Myristoyl-ACP (n-C14:0ACP) -> 3-Oxohexadecanoyl-[acyl-carrier protein] + acyl carrier protein + CO2  (cytosol)
   Genes: ((g.2973.peg.737 or g.2973.peg.2990) and g.2973.peg.947) or g.2973.peg.3050

11. 3-oxoacyl-[acyl-carrier-protein] reductase (n-C16:0), EC 1.1.1.100, 2.3.1.-, 2.3.1.85
   3-Oxohexadecanoyl-[acyl-carrier protein] + H+ + NADPH <-> R-3-hydroxypalmitoyl-[acyl-carrier protein] + NADP+  (cytosol)
   Genes: g.2973.peg.4448 or g.2973.peg.2038 or g.2973.peg.734 or g.2973.peg.4516 or g.2973.peg.158 or g.2973.peg.4176 or g.2973.peg.473 or g.2973.peg.889 or g.2973.peg.2549 or g.2973.peg.1118 or g.2973.peg.5021 or g.2973.peg.258 or g.2973.peg.106 or g.2973.peg.2978 or g.2973.peg.852

12. 3-hydroxyacyl-[acyl-carrier-protein] dehydratase (n-C16:0), EC 2.3.1.-, 2.3.1.85, 2.3.1.86
   R-3-hydroxypalmitoyl-[acyl-carrier protein] -> H2O + trans-Hexadec-2-enoyl-[acyl-carrier protein]  (cytosol)

13. enoyl-[acyl-carrier-protein] reductase (NADH) (n-C16:0), EC 1.3.1.9
   H+ + NADH + trans-Hexadec-2-enoyl-[acyl-carrier protein] -> NAD+ + Palmitoyl-ACP (n-C16:0ACP)  (cytosol)
   Genes: g.2973.peg.1610 or g.2973.peg.147

14. 3-oxoacyl-[acyl-carrier-protein] synthase (n-C18:0), EC 2.3.1.41
   H+ + Malonyl-[acyl-carrier protein] + Palmitoyl-ACP (n-C16:0ACP) -> 3-Oxooctadecanoyl-[acyl-carrier protein] + acyl carrier protein + CO2  (cytosol)
   Genes: g.2973.peg.947 and (g.2973.peg.737 or g.2973.peg.2990)

15. 3-oxoacyl-[acyl-carrier-protein] reductase (n-C18:0), EC 1.1.1.100
   3-Oxooctadecanoyl-[acyl-carrier protein] + H+ + NADPH <-> (R)-3-Hydroxyoctadecanoyl-[acyl-carrier protein] + NADP+  (cytosol)
   Genes: g.2973.peg.158 or g.2973.peg.4176 or g.2973.peg.2038 or g.2973.peg.4448 or g.2973.peg.734 or g.2973.peg.4516 or g.2973.peg.5021 or g.2973.peg.1118 or g.2973.peg.106 or g.2973.peg.258 or g.2973.peg.852 or g.2973.peg.2978 or g.2973.peg.473 or g.2973.peg.2549 or g.2973.peg.889

16. 3-hydroxyacyl-[acyl-carrier-protein] dehydratase (n-C18:0), EC 2.3.1.-, 4.2.1.-, 4.2.1.61
   (R)-3-Hydroxyoctadecanoyl-[acyl-carrier protein] -> H2O + trans-octadec-2-enoyl-[acyl-carrier protein]  (cytosol)

17. enoyl-[acyl-carrier-protein] reductase (NADH) (n-C18:0), EC 1.3.1.9
   H+ + NADH + trans-octadec-2-enoyl-[acyl-carrier protein] -> NAD+ + Octadecanoyl-ACP (n-C18:0ACP)  (cytosol)
   Genes: g.2973.peg.1610 or g.2973.peg.147

18. 3-hydroxy-palmetoyl-ACP synthesis
   2 H+ + Malonyl-[acyl-carrier protein] + Myristoyl-ACP (n-C14:0ACP) + NADPH -> R-3-hydroxypalmitoyl-[acyl-carrier protein] + acyl carrier protein + CO2 + NADP+  (cytosol)

19. 3-hydroxyacyl-[acyl-carrier-protein] dehydratase (n-C14:1), EC 4.2.1.61
   (R)-3-hydroxy-cis-myristol-7-eoyl-[acyl-carrier protein] -> H2O + trans-3-cis-7-myristoleoyl-[acyl-carrier protein]  (cytosol)

20. enoyl-[acyl-carrier-protein] reductase (NADH) (n-C14:1), EC 1.3.1.9
   H+ + NADH + trans-3-cis-7-myristoleoyl-[acyl-carrier protein] -> NAD+ + cis-tetradec-7-enoyl-[acyl-carrier protein] (n-C14:1)  (cytosol)

21. 3-oxoacyl-[acyl-carrier-protein] synthase (n-C16:1), EC 2.3.1.41
   H+ + Malonyl-[acyl-carrier protein] + cis-tetradec-7-enoyl-[acyl-carrier protein] (n-C14:1) -> 3-oxo-cis-palm-9-eoyl-[acyl-carrier protein] + acyl carrier protein + CO2  (cytosol)

22. 3-hydroxyacyl-[acyl-carrier-protein] dehydratase (n-C16:1), EC 4.2.1.61
   (R)-3-hydroxy-cis-palm-9-eoyl-[acyl-carrier protein] -> H2O + trans-3-cis-9-palmitoleoyl-[acyl-carrier protein]  (cytosol)

23. enoyl-[acyl-carrier-protein] reductase (NADH) (n-C16:1), EC 1.3.1.9
   H+ + NADH + trans-3-cis-9-palmitoleoyl-[acyl-carrier protein] -> cis-hexadec-9-enoyl-[acyl-carrier protein] (n-C16:1) + NAD+  (cytosol)

24. 3-oxoacyl-[acyl-carrier-protein] synthase (n-C18:1), EC 2.3.1.179
   H+ + cis-hexadec-9-enoyl-[acyl-carrier protein] (n-C16:1) + Malonyl-[acyl-carrier protein] -> 3-oxo-cis-vacc-11-enoyl-[acyl-carrier protein] + acyl carrier protein + CO2  (cytosol)

25. 3-hydroxyacyl-[acyl-carrier-protein] dehydratase (n-C18:1), EC 4.2.1.61
   (R)-3-hydroxy-cis-vacc-11-enoyl-[acyl-carrier protein] -> H2O + trans-3-cis-11-vacceoyl-[acyl-carrier protein]  (cytosol)

26. enoyl-[acyl-carrier-protein] reductase (NADH) (n-C18:1), EC 1.3.1.9
   H+ + NADH + trans-3-cis-11-vacceoyl-[acyl-carrier protein] -> NAD+ + cis-octadec-11-enoyl-[acyl-carrier protein] (n-C18:1)  (cytosol)

27. 3-oxoacyl-[acyl-carrier-protein] synthase (n-C12:1), EC 2.3.1.41
   cis-dec-3-enoyl-[acyl-carrier protein] (n-C10:1) + H+ + Malonyl-[acyl-carrier protein] -> 3-oxo-cis-dodec-5-enoyl-[acyl-carrier protein] + acyl carrier protein + CO2  (cytosol)

28. 2-methylpropionyl-ACPmalonyl-[acyl-carrier-protein] C-acyltransferase (decarboxylating)
   2-methylpropionyl-ACP,isobutyryl-ACP + H+ + Malonyl-[acyl-carrier protein] -> 4-methyl-3-oxo-pentanoyl-ACP + acyl carrier protein + CO2  (cytosol)
   Genes: g.2973.peg.947 and (g.2973.peg.737 or g.2973.peg.2990)

29. 4-methyl-3-oxo-pentanoyl-ACPNADP+ oxidoreductase
   4-methyl-3-oxo-pentanoyl-ACP + H+ + NADPH <-> 4-methyl-3-hydroxy-pentanoyl-ACP + NADP+  (cytosol)
   Genes: g.2973.peg.158 or g.2973.peg.4176 or g.2973.peg.4448 or g.2973.peg.2038 or g.2973.peg.734 or g.2973.peg.4516 or g.2973.peg.5021 or g.2973.peg.1118 or g.2973.peg.852 or g.2973.peg.258 or g.2973.peg.2978 or g.2973.peg.106 or g.2973.peg.473 or g.2973.peg.2549 or g.2973.peg.889

30. 3-methylbutanoyl-ACPmalonyl-[acyl-carrier-protein] C-acyltransferase (decarboxylating)
   3-methylbutanoyl-ACP,isovaleryl-ACP + H+ + Malonyl-[acyl-carrier protein] -> 5-methyl-3-oxo-hexanoyl-ACP + acyl carrier protein + CO2  (cytosol)
   Genes: g.2973.peg.947 and (g.2973.peg.737 or g.2973.peg.2990)

31. 5-methyl-3-oxo-hexanoyl-ACPNADP+ oxidoreductase
   5-methyl-3-oxo-hexanoyl-ACP + H+ + NADPH <-> 5-methyl-3-hydroxy-hexanoyl-ACP + NADP+  (cytosol)
   Genes: g.2973.peg.258 or g.2973.peg.2978 or g.2973.peg.852 or g.2973.peg.106 or g.2973.peg.1118 or g.2973.peg.5021 or g.2973.peg.889 or g.2973.peg.2549 or g.2973.peg.473 or g.2973.peg.4176 or g.2973.peg.158 or g.2973.peg.4516 or g.2973.peg.734 or g.2973.peg.2038 or g.2973.peg.4448

32. 5-methyl-3-hydroxy-hexanoyl-ACP hydro-lyase
   5-methyl-3-hydroxy-hexanoyl-ACP -> 5-methyl-trans-hex-2-enoyl-ACP + H2O  (cytosol)
   Genes: unknown gene

33. 5-methyl-trans-hex-2-enoyl-ACPNAD+ oxidoreductase (A-specific)
   5-methyl-trans-hex-2-enoyl-ACP + H+ + NADH -> 5-methyl-hexanoyl-ACP + NAD+  (cytosol)
   Genes: g.2973.peg.147 or g.2973.peg.1610

34. 5-methyl-hexanoyl-ACPmalonyl-[acyl-carrier-protein] C-acyltransferase (decarboxylating)
   5-methyl-hexanoyl-ACP + H+ + Malonyl-[acyl-carrier protein] -> 7-methyl-3-oxo-octanoyl-ACP + acyl carrier protein + CO2  (cytosol)
   Genes: g.2973.peg.947 and (g.2973.peg.2990 or g.2973.peg.737)

35. 7-methyl-3-oxo-octanoyl-ACPNADP+ oxidoreductase
   7-methyl-3-oxo-octanoyl-ACP + H+ + NADPH <-> 7-methyl-3-hydroxy-octanoyl-ACP + NADP+  (cytosol)
   Genes: g.2973.peg.2038 or g.2973.peg.4448 or g.2973.peg.734 or g.2973.peg.4516 or g.2973.peg.158 or g.2973.peg.4176 or g.2973.peg.473 or g.2973.peg.2549 or g.2973.peg.889 or g.2973.peg.1118 or g.2973.peg.5021 or g.2973.peg.258 or g.2973.peg.106 or g.2973.peg.852 or g.2973.peg.2978

36. 7-methyl-3-hydroxy-octanoyl-ACP hydro-lyase
   7-methyl-3-hydroxy-octanoyl-ACP -> 7-methyl-trans-oct-2-enoyl-ACP + H2O  (cytosol)
   Genes: unknown gene

37. 7-methyl-trans-oct-2-enoyl-ACPNAD+ oxidoreductase (A-specific)
   7-methyl-trans-oct-2-enoyl-ACP + H+ + NADH -> 7-methyl-octanoyl-ACP + NAD+  (cytosol)
   Genes: g.2973.peg.147 or g.2973.peg.1610

38. 7-methyl-octanoyl-ACPmalonyl-[acyl-carrier-protein] C-acyltransferase (decarboxylating)
   7-methyl-octanoyl-ACP + H+ + Malonyl-[acyl-carrier protein] -> 9-methyl-3-oxo-decanoyl-ACP + acyl carrier protein + CO2  (cytosol)
   Genes: g.2973.peg.947 and (g.2973.peg.737 or g.2973.peg.2990)

39. 9-methyl-3-oxo-decanoyl-ACPNADP+ oxidoreductase
   9-methyl-3-oxo-decanoyl-ACP + H+ + NADPH <-> 9-methyl-3-hydroxy-decanoyl-ACP + NADP+  (cytosol)
   Genes: g.2973.peg.4516 or g.2973.peg.2038 or g.2973.peg.4448 or g.2973.peg.734 or g.2973.peg.158 or g.2973.peg.4176 or g.2973.peg.2549 or g.2973.peg.889 or g.2973.peg.473 or g.2973.peg.2978 or g.2973.peg.258 or g.2973.peg.106 or g.2973.peg.852 or g.2973.peg.5021 or g.2973.peg.1118

40. 9-methyl-3-hydroxy-decanoyl-ACP hydro-lyase
   9-methyl-3-hydroxy-decanoyl-ACP -> 9-methyl-trans-dec-2-enoyl-ACP + H2O  (cytosol)
   Genes: unknown gene

41. 9-methyl-trans-dec-2-enoyl-ACPNAD+ oxidoreductase (A-specific)
   9-methyl-trans-dec-2-enoyl-ACP + H+ + NADH -> 9-methyl-decanoyl-ACP + NAD+  (cytosol)
   Genes: g.2973.peg.147 or g.2973.peg.1610

42. 9-methyl-decanoyl-ACPmalonyl-[acyl-carrier-protein] C-acyltransferase (decarboxylating)
   9-methyl-decanoyl-ACP + H+ + Malonyl-[acyl-carrier protein] -> 11-methyl-3-oxo-dodecanoyl-ACP + acyl carrier protein + CO2  (cytosol)
   Genes: (g.2973.peg.737 or g.2973.peg.2990) and g.2973.peg.947

43. 11-methyl-3-oxo-dodecanoyl-ACPNADP+ oxidoreductase
   11-methyl-3-oxo-dodecanoyl-ACP + H+ + NADPH <-> 11-methyl-3-hydroxy-dodecanoyl-ACP + NADP+  (cytosol)
   Genes: g.2973.peg.889 or g.2973.peg.2549 or g.2973.peg.473 or g.2973.peg.258 or g.2973.peg.2978 or g.2973.peg.106 or g.2973.peg.852 or g.2973.peg.1118 or g.2973.peg.5021 or g.2973.peg.4516 or g.2973.peg.2038 or g.2973.peg.4448 or g.2973.peg.734 or g.2973.peg.158 or g.2973.peg.4176

44. 11-methyl-3-hydroxy-dodecanoyl-ACP hydro-lyase
   11-methyl-3-hydroxy-dodecanoyl-ACP -> 11-methyl-trans-dodec-2-enoyl-ACP + H2O  (cytosol)
   Genes: unknown gene

45. 11-methyl-trans-dodec-2-enoyl-ACPNAD+ oxidoreductase (A-specific)
   11-methyl-trans-dodec-2-enoyl-ACP + H+ + NADH -> 11-methyl-dodecanoyl-ACP + NAD+  (cytosol)
   Genes: g.2973.peg.1610 or g.2973.peg.147

46. 11-methyl-dodecanoyl-ACPmalonyl-[acyl-carrier-protein] C-acyltransferase (decarboxylating)
   11-methyl-dodecanoyl-ACP + H+ + Malonyl-[acyl-carrier protein] -> 13-methyl-3-oxo-tetra-decanoyl-ACP + acyl carrier protein + CO2  (cytosol)
   Genes: (g.2973.peg.737 or g.2973.peg.2990) and g.2973.peg.947

47. 13-methyl-3-oxo-tetra-decanoyl-ACPNADP+ oxidoreductase
   13-methyl-3-oxo-tetra-decanoyl-ACP + H+ + NADPH <-> 13-methyl-3-hydroxy-tetra-decanoyl-ACP + NADP+  (cytosol)
   Genes: g.2973.peg.4516 or g.2973.peg.4448 or g.2973.peg.2038 or g.2973.peg.734 or g.2973.peg.158 or g.2973.peg.4176 or g.2973.peg.889 or g.2973.peg.2549 or g.2973.peg.473 or g.2973.peg.2978 or g.2973.peg.258 or g.2973.peg.106 or g.2973.peg.852 or g.2973.peg.5021 or g.2973.peg.1118

48. 13-methyl-3-hydroxy-tetra-decanoyl-ACP hydro-lyase
   13-methyl-3-hydroxy-tetra-decanoyl-ACP -> 13-methyl-trans-tetra-dec-2-enoyl-ACP + H2O  (cytosol)
   Genes: unknown gene

49. 13-methyl-trans-tetra-dec-2-enoyl-ACPNAD+ oxidoreductase (A-specific)
   13-methyl-trans-tetra-dec-2-enoyl-ACP + H+ + NADH -> 13-methyl-tetra-decanoyl-ACP + NAD+  (cytosol)
   Genes: g.2973.peg.1610 or g.2973.peg.147

50. 13-methyl-tetra-decanoyl-ACPmalonyl-[acyl-carrier-protein] C-acyltransferase (decarboxylating)
   13-methyl-tetra-decanoyl-ACP + H+ + Malonyl-[acyl-carrier protein] -> 15-methyl-3-oxo-hexa-decanoyl-ACP + acyl carrier protein + CO2  (cytosol)
   Genes: (g.2973.peg.737 or g.2973.peg.2990) and g.2973.peg.947

51. 15-methyl-3-oxo-hexa-decanoyl-ACPNADP+ oxidoreductase
   15-methyl-3-oxo-hexa-decanoyl-ACP + H+ + NADPH <-> 15-methyl-3-hydroxy-hexa-decanoyl-ACP + NADP+  (cytosol)
   Genes: g.2973.peg.4516 or g.2973.peg.734 or g.2973.peg.4448 or g.2973.peg.2038 or g.2973.peg.4176 or g.2973.peg.158 or g.2973.peg.889 or g.2973.peg.2549 or g.2973.peg.473 or g.2973.peg.258 or g.2973.peg.2978 or g.2973.peg.106 or g.2973.peg.852 or g.2973.peg.5021 or g.2973.peg.1118

52. 15-methyl-3-hydroxy-hexa-decanoyl-ACP hydro-lyase
   15-methyl-3-hydroxy-hexa-decanoyl-ACP -> 15-methyl-trans-hexa-dec-2-enoyl-ACP + H2O  (cytosol)
   Genes: unknown gene

53. 15-methyl-trans-hexa-dec-2-enoyl-ACPNAD+ oxidoreductase (A-specific)
   15-methyl-trans-hexa-dec-2-enoyl-ACP + H+ + NADH -> 15-methyl-hexa-decanoyl-ACP + NAD+  (cytosol)
   Genes: g.2973.peg.147 or g.2973.peg.1610

54. 4-methyl-3-oxo-hexanoyl-ACPmalonyl-[acyl-carrier-protein] C-acyltransferase (decarboxylating)
   2-methylbutanoyl-ACP,2-methylbutyryl-ACP + H+ + Malonyl-[acyl-carrier protein] -> 4-methyl-3-oxo-hexanoyl-ACP + acyl carrier protein + CO2  (cytosol)
   Genes: (g.2973.peg.737 or g.2973.peg.2990) and g.2973.peg.947

55. 4-methyl-3-oxo-hexanoyl-ACPNADP+ oxidoreductase
   4-methyl-3-oxo-hexanoyl-ACP + H+ + NADPH <-> 4-methyl-3-hydroxy-hexanoyl-ACP + NADP+  (cytosol)
   Genes: g.2973.peg.473 or g.2973.peg.2549 or g.2973.peg.889 or g.2973.peg.5021 or g.2973.peg.1118 or g.2973.peg.258 or g.2973.peg.106 or g.2973.peg.2978 or g.2973.peg.852 or g.2973.peg.2038 or g.2973.peg.4448 or g.2973.peg.734 or g.2973.peg.4516 or g.2973.peg.158 or g.2973.peg.4176

56. 4-methyl-3-hydroxy-hexanoyl-ACP hydro-lyase
   4-methyl-3-hydroxy-hexanoyl-ACP -> 4-methyl-trans-hex-2-enoyl-ACP + H2O  (cytosol)
   Genes: unknown gene

57. 4-methyl-trans-hex-2-enoyl-ACPNAD+ oxidoreductase (A-specific)
   4-methyl-trans-hex-2-enoyl-ACP + H+ + NADH -> 4-methyl-hexanoyl-ACP + NAD+  (cytosol)
   Genes: g.2973.peg.147 or g.2973.peg.1610

58. 4-methyl-hexanoyl-ACPmalonyl-[acyl-carrier-protein] C-acyltransferase (decarboxylating)
   4-methyl-hexanoyl-ACP + H+ + Malonyl-[acyl-carrier protein] -> 6-methyl-3-oxo-octanoyl-ACP + acyl carrier protein + CO2  (cytosol)
   Genes: (g.2973.peg.737 or g.2973.peg.2990) and g.2973.peg.947

59. 6-methyl-3-oxo-octanoyl-ACPNADP+ oxidoreductase
   6-methyl-3-oxo-octanoyl-ACP + H+ + NADPH <-> 6-methyl-3-hydroxy-octanoyl-ACP + NADP+  (cytosol)
   Genes: g.2973.peg.473 or g.2973.peg.889 or g.2973.peg.2549 or g.2973.peg.5021 or g.2973.peg.1118 or g.2973.peg.258 or g.2973.peg.2978 or g.2973.peg.106 or g.2973.peg.852 or g.2973.peg.734 or g.2973.peg.2038 or g.2973.peg.4448 or g.2973.peg.4516 or g.2973.peg.4176 or g.2973.peg.158

60. 6-methyl-3-hydroxy-octanoyl-ACP hydro-lyase
   6-methyl-3-hydroxy-octanoyl-ACP -> 6-methyl-trans-oct-2-enoyl-ACP + H2O  (cytosol)
   Genes: unknown gene

61. 6-methyl-trans-oct-2-enoyl-ACPNAD+ oxidoreductase (A-specific)
   6-methyl-trans-oct-2-enoyl-ACP + H+ + NADH -> 6-methyl-octanoyl-ACP + NAD+  (cytosol)
   Genes: g.2973.peg.147 or g.2973.peg.1610

62. 6-methyl-octanoyl-ACPmalonyl-[acyl-carrier-protein] C-acyltransferase (decarboxylating)
   6-methyl-octanoyl-ACP + H+ + Malonyl-[acyl-carrier protein] -> 8-methyl-3-oxo-decanoyl-ACP + acyl carrier protein + CO2  (cytosol)
   Genes: (g.2973.peg.737 or g.2973.peg.2990) and g.2973.peg.947

63. 8-methyl-3-oxo-decanoyl-ACPNADP+ oxidoreductase
   8-methyl-3-oxo-decanoyl-ACP + H+ + NADPH <-> 8-methyl-3-hydroxy-decanoyl-ACP + NADP+  (cytosol)
   Genes: g.2973.peg.734 or g.2973.peg.2038 or g.2973.peg.4448 or g.2973.peg.4516 or g.2973.peg.4176 or g.2973.peg.158 or g.2973.peg.473 or g.2973.peg.889 or g.2973.peg.2549 or g.2973.peg.5021 or g.2973.peg.1118 or g.2973.peg.258 or g.2973.peg.852 or g.2973.peg.2978 or g.2973.peg.106

64. 8-methyl-3-hydroxy-decanoyl-ACP hydro-lyase
   8-methyl-3-hydroxy-decanoyl-ACP -> 8-methyl-trans-dec-2-enoyl-ACP + H2O  (cytosol)
   Genes: unknown gene

65. 8-methyl-trans-dec-2-enoyl-ACPNAD+ oxidoreductase (A-specific)
   8-methyl-trans-dec-2-enoyl-ACP + H+ + NADH -> 8-methyl-decanoyl-ACP + NAD+  (cytosol)
   Genes: g.2973.peg.1610 or g.2973.peg.147

66. 8-methyl-decanoyl-ACPmalonyl-[acyl-carrier-protein] C-acyltransferase (decarboxylating)
   8-methyl-decanoyl-ACP + H+ + Malonyl-[acyl-carrier protein] -> 10-methyl-3-oxo-dodecanoyl-ACP + acyl carrier protein + CO2  (cytosol)
   Genes: g.2973.peg.947 and (g.2973.peg.737 or g.2973.peg.2990)

67. 10-methyl-3-oxo-dodecanoyl-ACPNADP+ oxidoreductase
   10-methyl-3-oxo-dodecanoyl-ACP + H+ + NADPH <-> 10-methyl-3-hydroxy-dodecanoyl-ACP + NADP+  (cytosol)
   Genes: g.2973.peg.4176 or g.2973.peg.158 or g.2973.peg.734 or g.2973.peg.2038 or g.2973.peg.4448 or g.2973.peg.4516 or g.2973.peg.5021 or g.2973.peg.1118 or g.2973.peg.258 or g.2973.peg.106 or g.2973.peg.2978 or g.2973.peg.852 or g.2973.peg.473 or g.2973.peg.2549 or g.2973.peg.889

68. 10-methyl-3-hydroxy-dodecanoyl-ACP hydro-lyase
   10-methyl-3-hydroxy-dodecanoyl-ACP -> 10-methyl-trans-dodec-2-enoyl-ACP + H2O  (cytosol)
   Genes: unknown gene

69. 10-methyl-trans-dodec-2-enoyl-ACPNAD+ oxidoreductase (A-specific)
   10-methyl-trans-dodec-2-enoyl-ACP + H+ + NADH -> 10-methyl-dodecanoyl-ACP + NAD+  (cytosol)
   Genes: g.2973.peg.147 or g.2973.peg.1610

70. 10-methyl-dodecanoyl-ACPmalonyl-[acyl-carrier-protein] C-acyltransferase (decarboxylating)
   10-methyl-dodecanoyl-ACP + H+ + Malonyl-[acyl-carrier protein] -> 12-methyl-3-oxo-tetra-decanoyl-ACP + acyl carrier protein + CO2  (cytosol)
   Genes: g.2973.peg.947 and (g.2973.peg.2990 or g.2973.peg.737)

71. 12-methyl-3-oxo-tetra-decanoyl-ACPNADP+ oxidoreductase
   12-methyl-3-oxo-tetra-decanoyl-ACP + H+ + NADPH <-> 12-methyl-3-hydroxy-tetra-decanoyl-ACP + NADP+  (cytosol)
   Genes: g.2973.peg.852 or g.2973.peg.258 or g.2973.peg.2978 or g.2973.peg.106 or g.2973.peg.1118 or g.2973.peg.5021 or g.2973.peg.2549 or g.2973.peg.889 or g.2973.peg.473 or g.2973.peg.4176 or g.2973.peg.158 or g.2973.peg.4516 or g.2973.peg.734 or g.2973.peg.2038 or g.2973.peg.4448

72. 12-methyl-3-hydroxy-tetra-decanoyl-ACP hydro-lyase
   12-methyl-3-hydroxy-tetra-decanoyl-ACP -> 12-methyl-trans-tetra-dec-2-enoyl-ACP + H2O  (cytosol)
   Genes: unknown gene

73. 12-methyl-trans-tetra-dec-2-enoyl-ACPNAD+ oxidoreductase (A-specific)
   12-methyl-trans-tetra-dec-2-enoyl-ACP + H+ + NADH -> 12-methyl-tetra-decanoyl-ACP + NAD+  (cytosol)
   Genes: g.2973.peg.147 or g.2973.peg.1610

74. 12-methyl-tetra-decanoyl-ACPmalonyl-[acyl-carrier-protein] C-acyltransferase (decarboxylating)
   12-methyl-tetra-decanoyl-ACP + H+ + Malonyl-[acyl-carrier protein] -> 14-methyl-3-oxo-hexa-decanoyl-ACP + acyl carrier protein + CO2  (cytosol)
   Genes: g.2973.peg.947 and (g.2973.peg.737 or g.2973.peg.2990)

75. 14-methyl-3-oxo-hexa-decanoyl-ACPNADP+ oxidoreductase
   14-methyl-3-oxo-hexa-decanoyl-ACP + H+ + NADPH <-> 14-methyl-3-hydroxy-hexa-decanoyl-ACP + NADP+  (cytosol)
   Genes: g.2973.peg.734 or g.2973.peg.4448 or g.2973.peg.2038 or g.2973.peg.4516 or g.2973.peg.4176 or g.2973.peg.158 or g.2973.peg.473 or g.2973.peg.889 or g.2973.peg.2549 or g.2973.peg.5021 or g.2973.peg.1118 or g.2973.peg.258 or g.2973.peg.2978 or g.2973.peg.106 or g.2973.peg.852

76. 14-methyl-3-hydroxy-hexa-decanoyl-ACP hydro-lyase
   14-methyl-3-hydroxy-hexa-decanoyl-ACP -> 14-methyl-trans-hexa-dec-2-enoyl-ACP + H2O  (cytosol)
   Genes: unknown gene

77. 14-methyl-trans-hexa-dec-2-enoyl-ACPNAD+ oxidoreductase (A-specific)
   14-methyl-trans-hexa-dec-2-enoyl-ACP + H+ + NADH -> 14-methyl-hexa-decanoyl-ACP + NAD+  (cytosol)
   Genes: g.2973.peg.1610 or g.2973.peg.147

78. 10-methyl-trans-undec-2-enoyl-ACPNAD+ oxidoreductase (A-specific)
   10-methyl-trans-undec-2-enoyl-ACP + H+ + NADH -> 10-methyl-undecanoyl-ACP + NAD+  (cytosol)
   Genes: g.2973.peg.1610 or g.2973.peg.147

79. 10-methyl-undecanoyl-ACPmalonyl-[acyl-carrier-protein] C-acyltransferase (decarboxylating)
   10-methyl-undecanoyl-ACP + H+ + Malonyl-[acyl-carrier protein] -> 12-methyl-3-oxo-tridecanoyl-ACP + acyl carrier protein + CO2  (cytosol)
   Genes: (g.2973.peg.2990 or g.2973.peg.737) and g.2973.peg.947

80. 12-methyl-3-oxo-tridecanoyl-ACPNADP+ oxidoreductase
   12-methyl-3-oxo-tridecanoyl-ACP + H+ + NADPH <-> 12-methyl-3-hydroxy-tridecanoyl-ACP + NADP+  (cytosol)
   Genes: g.2973.peg.473 or g.2973.peg.889 or g.2973.peg.2549 or g.2973.peg.1118 or g.2973.peg.5021 or g.2973.peg.852 or g.2973.peg.258 or g.2973.peg.2978 or g.2973.peg.106 or g.2973.peg.2038 or g.2973.peg.4448 or g.2973.peg.734 or g.2973.peg.4516 or g.2973.peg.158 or g.2973.peg.4176

81. 12-methyl-trans-tridec-2-enoyl-ACPNAD+ oxidoreductase (A-specific)
   12-methyl-trans-tridec-2-enoyl-ACP + H+ + NADH -> 12-methyl-tridecanoyl-ACP + NAD+  (cytosol)
   Genes: g.2973.peg.147 or g.2973.peg.1610

82. 12-methyl-tridecanoyl-ACPmalonyl-[acyl-carrier-protein] C-acyltransferase (decarboxylating)
   12-methyl-tridecanoyl-ACP + H+ + Malonyl-[acyl-carrier protein] -> 14-methyl-3-oxo-pentadecanoyl-ACP + acyl carrier protein + CO2  (cytosol)
   Genes: g.2973.peg.947 and (g.2973.peg.737 or g.2973.peg.2990)

83. 14-methyl-3-oxo-pentadecanoyl-ACPNADP+ oxidoreductase
   14-methyl-3-oxo-pentadecanoyl-ACP + H+ + NADPH <-> 14-methyl-3-hydroxy-pentadecanoyl-ACP + NADP+  (cytosol)
   Genes: g.2973.peg.4448 or g.2973.peg.2038 or g.2973.peg.734 or g.2973.peg.4516 or g.2973.peg.158 or g.2973.peg.4176 or g.2973.peg.473 or g.2973.peg.889 or g.2973.peg.2549 or g.2973.peg.1118 or g.2973.peg.5021 or g.2973.peg.852 or g.2973.peg.258 or g.2973.peg.2978 or g.2973.peg.106

84. 14-methyl-trans-pentadec-2-enoyl-ACPNAD+ oxidoreductase (A-specific)
   14-methyl-trans-pentadec-2-enoyl-ACP + H+ + NADH -> 14-methyl-pentadecanoyl-ACP + NAD+  (cytosol)
   Genes: g.2973.peg.1610 or g.2973.peg.147

85. 4-methyl-trans-pent-2-enoyl-ACPNAD+ oxidoreductase (A-specific)
   4-methyl-trans-pent-2-enoyl-ACP + H+ + NADH -> 4-methyl-pentanoyl-ACP + NAD+  (cytosol)
   Genes: g.2973.peg.147 or g.2973.peg.1610

86. 4-methyl-pentanoyl-ACPmalonyl-[acyl-carrier-protein] C-acyltransferase (decarboxylating)
   4-methyl-pentanoyl-ACP + H+ + Malonyl-[acyl-carrier protein] -> 6-methyl-3-oxo-heptanoyl-ACP + acyl carrier protein + CO2  (cytosol)
   Genes: (g.2973.peg.737 or g.2973.peg.2990) and g.2973.peg.947